Reactions with no subsystem in Escherichia coli str. K-12 substr. MG1655 (part 19 of 30)
Subsystem of iML1515_TFA (SchubertP/DeleteriousGenes), a genome-scale metabolic model of Escherichia coli str. K-12 substr. MG1655. It holds 5510 reactions and 2 genes.

3193. reverse use variable for HPYRI (V_RU_HPYRI)
   1000 flux reverse coupling for R_HPYRI → 1000 ∆rG' reverse coupling for R_HPYRI + simultaneous use for R_HPYRI  (cytosol)

3194. transformed Gibbs energy of reaction for HPYRI (V_DRG_HPYRI)
   ∆rG' for R_HPYRI + ∆rG' reverse coupling for R_HPYRI ⇌ ∆rG' forward coupling for R_HPYRI  (cytosol)

3195. forward use variable for HPYRI (V_FU_HPYRI)
   1000 flux forward coupling for R_HPYRI → 1000 ∆rG' forward coupling for R_HPYRI + simultaneous use for R_HPYRI  (cytosol)

3196. forward use variable for FE3HOXUtex (V_FU_FE3HOXUtex)
   1000 flux forward coupling for R_FE3HOXUtex → 1000 ∆rG' forward coupling for R_FE3HOXUtex  (cytosol)

3197. forward use variable for HYD1pp (V_FU_HYD1pp)
   1000 flux forward coupling for R_HYD1pp → 1000 ∆rG' forward coupling for R_HYD1pp  (cytosol)

3198. transformed Gibbs energy of reaction for HYD1pp (V_DRG_HYD1pp)
   ∆rG' for R_HYD1pp ⇌ ∆rG' forward coupling for R_HYD1pp  (cytosol)

3199. forward use variable for AACTOOR (V_FU_AACTOOR)
   1000 flux forward coupling for R_AACTOOR → 1000 ∆rG' forward coupling for R_AACTOOR  (cytosol)

3200. transformed Gibbs energy of reaction for AACTOOR (V_DRG_AACTOOR)
   ∆rG' for R_AACTOOR ⇌ ∆rG' forward coupling for R_AACTOOR  (cytosol)

3201. reverse use variable for H2tpp (V_RU_H2tpp)
   1000 flux reverse coupling for R_H2tpp → 1000 ∆rG' reverse coupling for R_H2tpp + simultaneous use for R_H2tpp  (cytosol)

3202. transformed Gibbs energy of reaction for H2tpp (V_DRG_H2tpp)
   ∆rG' for R_H2tpp + ∆rG' reverse coupling for R_H2tpp ⇌ ∆rG' forward coupling for R_H2tpp  (cytosol)

3203. forward use variable for H2tpp (V_FU_H2tpp)
   1000 flux forward coupling for R_H2tpp → 1000 ∆rG' forward coupling for R_H2tpp + simultaneous use for R_H2tpp  (cytosol)

3204. reverse use variable for 23DAPPAtex (V_RU_23DAPPAtex)
   1000 flux reverse coupling for R_23DAPPAtex → 1000 ∆rG' reverse coupling for R_23DAPPAtex + simultaneous use for R_23DAPPAtex  (cytosol)

3205. transformed Gibbs energy of reaction for 23DAPPAtex (V_DRG_23DAPPAtex)
   ∆rG' for R_23DAPPAtex + ∆rG' reverse coupling for R_23DAPPAtex ⇌ ∆rG' forward coupling for R_23DAPPAtex  (cytosol)

3206. forward use variable for 23DAPPAtex (V_FU_23DAPPAtex)
   1000 flux forward coupling for R_23DAPPAtex → 1000 ∆rG' forward coupling for R_23DAPPAtex + simultaneous use for R_23DAPPAtex  (cytosol)

3207. forward use variable for ECAP3pp (V_FU_ECAP3pp)
   1000 flux forward coupling for R_ECAP3pp → 1000 ∆rG' forward coupling for R_ECAP3pp  (cytosol)

3208. transformed Gibbs energy of reaction for ECAP3pp (V_DRG_ECAP3pp)
   ∆rG' for R_ECAP3pp ⇌ ∆rG' forward coupling for R_ECAP3pp  (cytosol)

3209. forward use variable for TPRDCOAS (V_FU_TPRDCOAS)
   1000 flux forward coupling for R_TPRDCOAS → 1000 ∆rG' forward coupling for R_TPRDCOAS  (cytosol)

3210. transformed Gibbs energy of reaction for TPRDCOAS (V_DRG_TPRDCOAS)
   ∆rG' for R_TPRDCOAS ⇌ ∆rG' forward coupling for R_TPRDCOAS  (cytosol)

3211. forward use variable for ACGAM1PPpp (V_FU_ACGAM1PPpp)
   1000 flux forward coupling for R_ACGAM1PPpp → 1000 ∆rG' forward coupling for R_ACGAM1PPpp  (cytosol)

3212. transformed Gibbs energy of reaction for ACGAM1PPpp (V_DRG_ACGAM1PPpp)
   ∆rG' for R_ACGAM1PPpp ⇌ ∆rG' forward coupling for R_ACGAM1PPpp  (cytosol)

3213. forward use variable for GAMptspp (V_FU_GAMptspp)
   1000 flux forward coupling for R_GAMptspp → 1000 ∆rG' forward coupling for R_GAMptspp  (cytosol)

3214. transformed Gibbs energy of reaction for GAMptspp (V_DRG_GAMptspp)
   ∆rG' for R_GAMptspp ⇌ ∆rG' forward coupling for R_GAMptspp  (cytosol)

3215. forward use variable for GSNt2pp (V_FU_GSNt2pp)
   1000 flux forward coupling for R_GSNt2pp → 1000 ∆rG' forward coupling for R_GSNt2pp  (cytosol)

3216. transformed Gibbs energy of reaction for GSNt2pp (V_DRG_GSNt2pp)
   ∆rG' for R_GSNt2pp ⇌ ∆rG' forward coupling for R_GSNt2pp  (cytosol)

3217. forward use variable for FMNRx (V_FU_FMNRx)
   1000 flux forward coupling for R_FMNRx → 1000 ∆rG' forward coupling for R_FMNRx  (cytosol)

3218. transformed Gibbs energy of reaction for FMNRx (V_DRG_FMNRx)
   ∆rG' for R_FMNRx ⇌ ∆rG' forward coupling for R_FMNRx  (cytosol)

3219. reverse use variable for GSNtex (V_RU_GSNtex)
   1000 flux reverse coupling for R_GSNtex → 1000 ∆rG' reverse coupling for R_GSNtex + simultaneous use for R_GSNtex  (cytosol)

3220. transformed Gibbs energy of reaction for GSNtex (V_DRG_GSNtex)
   ∆rG' for R_GSNtex + ∆rG' reverse coupling for R_GSNtex ⇌ ∆rG' forward coupling for R_GSNtex  (cytosol)

3221. forward use variable for GSNtex (V_FU_GSNtex)
   1000 flux forward coupling for R_GSNtex → 1000 ∆rG' forward coupling for R_GSNtex + simultaneous use for R_GSNtex  (cytosol)

3222. reverse use variable for SBTtex (V_RU_SBTtex)
   1000 flux reverse coupling for R_SBTtex → 1000 ∆rG' reverse coupling for R_SBTtex + simultaneous use for R_SBTtex  (cytosol)

3223. transformed Gibbs energy of reaction for SBTtex (V_DRG_SBTtex)
   ∆rG' for R_SBTtex + ∆rG' reverse coupling for R_SBTtex ⇌ ∆rG' forward coupling for R_SBTtex  (cytosol)

3224. forward use variable for SBTtex (V_FU_SBTtex)
   1000 flux forward coupling for R_SBTtex → 1000 ∆rG' forward coupling for R_SBTtex + simultaneous use for R_SBTtex  (cytosol)

3225. reverse use variable for FORtex (V_RU_FORtex)
   1000 flux reverse coupling for R_FORtex → 1000 ∆rG' reverse coupling for R_FORtex + simultaneous use for R_FORtex  (cytosol)

3226. transformed Gibbs energy of reaction for FORtex (V_DRG_FORtex)
   ∆rG' for R_FORtex + ∆rG' reverse coupling for R_FORtex ⇌ ∆rG' forward coupling for R_FORtex  (cytosol)

3227. forward use variable for FORtex (V_FU_FORtex)
   1000 flux forward coupling for R_FORtex → 1000 ∆rG' forward coupling for R_FORtex + simultaneous use for R_FORtex  (cytosol)

3228. reverse use variable for PHEt2rpp (V_RU_PHEt2rpp)
   1000 flux reverse coupling for R_PHEt2rpp → 1000 ∆rG' reverse coupling for R_PHEt2rpp + simultaneous use for R_PHEt2rpp  (cytosol)

3229. transformed Gibbs energy of reaction for PHEt2rpp (V_DRG_PHEt2rpp)
   ∆rG' for R_PHEt2rpp + ∆rG' reverse coupling for R_PHEt2rpp ⇌ ∆rG' forward coupling for R_PHEt2rpp  (cytosol)

3230. forward use variable for PHEt2rpp (V_FU_PHEt2rpp)
   1000 flux forward coupling for R_PHEt2rpp → 1000 ∆rG' forward coupling for R_PHEt2rpp + simultaneous use for R_PHEt2rpp  (cytosol)

3231. forward use variable for DHBS (V_FU_DHBS)
   1000 flux forward coupling for R_DHBS → 1000 ∆rG' forward coupling for R_DHBS  (cytosol)

3232. transformed Gibbs energy of reaction for DHBS (V_DRG_DHBS)
   ∆rG' for R_DHBS ⇌ ∆rG' forward coupling for R_DHBS  (cytosol)

3233. forward use variable for PFK (V_FU_PFK)
   1000 flux forward coupling for R_PFK → 1000 ∆rG' forward coupling for R_PFK  (cytosol)

3234. transformed Gibbs energy of reaction for PFK (V_DRG_PFK)
   ∆rG' for R_PFK ⇌ ∆rG' forward coupling for R_PFK  (cytosol)

3235. forward use variable for PDX5POi (V_FU_PDX5POi)
   1000 flux forward coupling for R_PDX5POi → 1000 ∆rG' forward coupling for R_PDX5POi  (cytosol)

3236. transformed Gibbs energy of reaction for PDX5POi (V_DRG_PDX5POi)
   ∆rG' for R_PDX5POi ⇌ ∆rG' forward coupling for R_PDX5POi  (cytosol)

3237. forward use variable for PDX5PO2 (V_FU_PDX5PO2)
   1000 flux forward coupling for R_PDX5PO2 → 1000 ∆rG' forward coupling for R_PDX5PO2  (cytosol)

3238. transformed Gibbs energy of reaction for PDX5PO2 (V_DRG_PDX5PO2)
   ∆rG' for R_PDX5PO2 ⇌ ∆rG' forward coupling for R_PDX5PO2  (cytosol)

3239. forward use variable for MDDCP1pp (V_FU_MDDCP1pp)
   1000 flux forward coupling for R_MDDCP1pp → 1000 ∆rG' forward coupling for R_MDDCP1pp  (cytosol)

3240. transformed Gibbs energy of reaction for MDDCP1pp (V_DRG_MDDCP1pp)
   ∆rG' for R_MDDCP1pp ⇌ ∆rG' forward coupling for R_MDDCP1pp  (cytosol)

3241. reverse use variable for GUI2 (V_RU_GUI2)
   1000 flux reverse coupling for R_GUI2 → 1000 ∆rG' reverse coupling for R_GUI2 + simultaneous use for R_GUI2  (cytosol)

3242. transformed Gibbs energy of reaction for GUI2 (V_DRG_GUI2)
   ∆rG' for R_GUI2 + ∆rG' reverse coupling for R_GUI2 ⇌ ∆rG' forward coupling for R_GUI2  (cytosol)

3243. forward use variable for GUI2 (V_FU_GUI2)
   1000 flux forward coupling for R_GUI2 → 1000 ∆rG' forward coupling for R_GUI2 + simultaneous use for R_GUI2  (cytosol)

3244. forward use variable for OMBZLM (V_FU_OMBZLM)
   1000 flux forward coupling for R_OMBZLM → 1000 ∆rG' forward coupling for R_OMBZLM  (cytosol)

3245. transformed Gibbs energy of reaction for OMBZLM (V_DRG_OMBZLM)
   ∆rG' for R_OMBZLM ⇌ ∆rG' forward coupling for R_OMBZLM  (cytosol)

3246. forward use variable for PLIPA1A181pp (V_FU_PLIPA1A181pp)
   1000 flux forward coupling for R_PLIPA1A181pp → 1000 ∆rG' forward coupling for R_PLIPA1A181pp  (cytosol)

3247. transformed Gibbs energy of reaction for PLIPA1A181pp (V_DRG_PLIPA1A181pp)
   ∆rG' for R_PLIPA1A181pp ⇌ ∆rG' forward coupling for R_PLIPA1A181pp  (cytosol)

3248. reverse use variable for PGM (V_RU_PGM)
   1000 flux reverse coupling for R_PGM → 1000 ∆rG' reverse coupling for R_PGM + simultaneous use for R_PGM  (cytosol)

3249. transformed Gibbs energy of reaction for PGM (V_DRG_PGM)
   ∆rG' for R_PGM + ∆rG' reverse coupling for R_PGM ⇌ ∆rG' forward coupling for R_PGM  (cytosol)

3250. forward use variable for PGM (V_FU_PGM)
   1000 flux forward coupling for R_PGM → 1000 ∆rG' forward coupling for R_PGM + simultaneous use for R_PGM  (cytosol)

3251. forward use variable for LPLIPAL2A141 (V_FU_LPLIPAL2A141)
   1000 flux forward coupling for R_LPLIPAL2A141 → 1000 ∆rG' forward coupling for R_LPLIPAL2A141  (cytosol)

3252. transformed Gibbs energy of reaction for LPLIPAL2A141 (V_DRG_LPLIPAL2A141)
   ∆rG' for R_LPLIPAL2A141 ⇌ ∆rG' forward coupling for R_LPLIPAL2A141  (cytosol)

3253. forward use variable for CYTBO3_4pp (V_FU_CYTBO3_4pp)
   1000 flux forward coupling for R_CYTBO3_4pp → 1000 ∆rG' forward coupling for R_CYTBO3_4pp  (cytosol)

3254. transformed Gibbs energy of reaction for CYTBO3_4pp (V_DRG_CYTBO3_4pp)
   ∆rG' for R_CYTBO3_4pp ⇌ ∆rG' forward coupling for R_CYTBO3_4pp  (cytosol)

3255. forward use variable for GLYCK (V_FU_GLYCK)
   1000 flux forward coupling for R_GLYCK → 1000 ∆rG' forward coupling for R_GLYCK  (cytosol)

3256. transformed Gibbs energy of reaction for GLYCK (V_DRG_GLYCK)
   ∆rG' for R_GLYCK ⇌ ∆rG' forward coupling for R_GLYCK  (cytosol)

3257. forward use variable for MLTG5 (V_FU_MLTG5)
   1000 flux forward coupling for R_MLTG5 → 1000 ∆rG' forward coupling for R_MLTG5  (cytosol)

3258. transformed Gibbs energy of reaction for MLTG5 (V_DRG_MLTG5)
   ∆rG' for R_MLTG5 ⇌ ∆rG' forward coupling for R_MLTG5  (cytosol)

3259. forward use variable for GPDDA3 (V_FU_GPDDA3)
   1000 flux forward coupling for R_GPDDA3 → 1000 ∆rG' forward coupling for R_GPDDA3  (cytosol)

3260. transformed Gibbs energy of reaction for GPDDA3 (V_DRG_GPDDA3)
   ∆rG' for R_GPDDA3 ⇌ ∆rG' forward coupling for R_GPDDA3  (cytosol)

3261. reverse use variable for TPI (V_RU_TPI)
   1000 flux reverse coupling for R_TPI → 1000 ∆rG' reverse coupling for R_TPI + simultaneous use for R_TPI  (cytosol)

3262. transformed Gibbs energy of reaction for TPI (V_DRG_TPI)
   ∆rG' for R_TPI + ∆rG' reverse coupling for R_TPI ⇌ ∆rG' forward coupling for R_TPI  (cytosol)

3263. forward use variable for TPI (V_FU_TPI)
   1000 flux forward coupling for R_TPI → 1000 ∆rG' forward coupling for R_TPI + simultaneous use for R_TPI  (cytosol)

3264. forward use variable for 2DOXG6PP (V_FU_2DOXG6PP)
   1000 flux forward coupling for R_2DOXG6PP → 1000 ∆rG' forward coupling for R_2DOXG6PP  (cytosol)

3265. transformed Gibbs energy of reaction for 2DOXG6PP (V_DRG_2DOXG6PP)
   ∆rG' for R_2DOXG6PP ⇌ ∆rG' forward coupling for R_2DOXG6PP  (cytosol)

3266. forward use variable for OXAMTC (V_FU_OXAMTC)
   1000 flux forward coupling for R_OXAMTC → 1000 ∆rG' forward coupling for R_OXAMTC  (cytosol)

3267. transformed Gibbs energy of reaction for OXAMTC (V_DRG_OXAMTC)
   ∆rG' for R_OXAMTC ⇌ ∆rG' forward coupling for R_OXAMTC  (cytosol)

3268. forward use variable for UDCPPtppi (V_FU_UDCPPtppi)
   1000 flux forward coupling for R_UDCPPtppi → 1000 ∆rG' forward coupling for R_UDCPPtppi  (cytosol)

3269. transformed Gibbs energy of reaction for UDCPPtppi (V_DRG_UDCPPtppi)
   ∆rG' for R_UDCPPtppi ⇌ ∆rG' forward coupling for R_UDCPPtppi  (cytosol)

3270. forward use variable for AGMH (V_FU_AGMH)
   1000 flux forward coupling for R_AGMH → 1000 ∆rG' forward coupling for R_AGMH  (cytosol)

3271. transformed Gibbs energy of reaction for AGMH (V_DRG_AGMH)
   ∆rG' for R_AGMH ⇌ ∆rG' forward coupling for R_AGMH  (cytosol)

3272. forward use variable for DASYN140 (V_FU_DASYN140)
   1000 flux forward coupling for R_DASYN140 → 1000 ∆rG' forward coupling for R_DASYN140  (cytosol)

3273. transformed Gibbs energy of reaction for DASYN140 (V_DRG_DASYN140)
   ∆rG' for R_DASYN140 ⇌ ∆rG' forward coupling for R_DASYN140  (cytosol)

3274. forward use variable for MPTG (V_FU_MPTG)
   1000 flux forward coupling for R_MPTG → 1000 ∆rG' forward coupling for R_MPTG  (cytosol)

3275. transformed Gibbs energy of reaction for MPTG (V_DRG_MPTG)
   ∆rG' for R_MPTG ⇌ ∆rG' forward coupling for R_MPTG  (cytosol)

3276. forward use variable for DASYN180 (V_FU_DASYN180)
   1000 flux forward coupling for R_DASYN180 → 1000 ∆rG' forward coupling for R_DASYN180  (cytosol)

3277. transformed Gibbs energy of reaction for DASYN180 (V_DRG_DASYN180)
   ∆rG' for R_DASYN180 ⇌ ∆rG' forward coupling for R_DASYN180  (cytosol)

3278. forward use variable for MPTG2 (V_FU_MPTG2)
   1000 flux forward coupling for R_MPTG2 → 1000 ∆rG' forward coupling for R_MPTG2  (cytosol)

3279. transformed Gibbs energy of reaction for MPTG2 (V_DRG_MPTG2)
   ∆rG' for R_MPTG2 ⇌ ∆rG' forward coupling for R_MPTG2  (cytosol)

3280. forward use variable for DASYN141 (V_FU_DASYN141)
   1000 flux forward coupling for R_DASYN141 → 1000 ∆rG' forward coupling for R_DASYN141  (cytosol)

3281. transformed Gibbs energy of reaction for DASYN141 (V_DRG_DASYN141)
   ∆rG' for R_DASYN141 ⇌ ∆rG' forward coupling for R_DASYN141  (cytosol)

3282. reverse use variable for RPI (V_RU_RPI)
   1000 flux reverse coupling for R_RPI → 1000 ∆rG' reverse coupling for R_RPI + simultaneous use for R_RPI  (cytosol)

3283. transformed Gibbs energy of reaction for RPI (V_DRG_RPI)
   ∆rG' for R_RPI + ∆rG' reverse coupling for R_RPI ⇌ ∆rG' forward coupling for R_RPI  (cytosol)

3284. forward use variable for RPI (V_FU_RPI)
   1000 flux forward coupling for R_RPI → 1000 ∆rG' forward coupling for R_RPI + simultaneous use for R_RPI  (cytosol)

3285. forward use variable for MCTP1App (V_FU_MCTP1App)
   1000 flux forward coupling for R_MCTP1App → 1000 ∆rG' forward coupling for R_MCTP1App  (cytosol)

3286. transformed Gibbs energy of reaction for MCTP1App (V_DRG_MCTP1App)
   ∆rG' for R_MCTP1App ⇌ ∆rG' forward coupling for R_MCTP1App  (cytosol)

3287. forward use variable for MCTP2App (V_FU_MCTP2App)
   1000 flux forward coupling for R_MCTP2App → 1000 ∆rG' forward coupling for R_MCTP2App  (cytosol)

3288. transformed Gibbs energy of reaction for MCTP2App (V_DRG_MCTP2App)
   ∆rG' for R_MCTP2App ⇌ ∆rG' forward coupling for R_MCTP2App  (cytosol)

3289. forward use variable for CDAPPA160 (V_FU_CDAPPA160)
   1000 flux forward coupling for R_CDAPPA160 → 1000 ∆rG' forward coupling for R_CDAPPA160  (cytosol)

3290. transformed Gibbs energy of reaction for CDAPPA160 (V_DRG_CDAPPA160)
   ∆rG' for R_CDAPPA160 ⇌ ∆rG' forward coupling for R_CDAPPA160  (cytosol)

3291. forward use variable for CDAPPA141 (V_FU_CDAPPA141)
   1000 flux forward coupling for R_CDAPPA141 → 1000 ∆rG' forward coupling for R_CDAPPA141  (cytosol)

3292. transformed Gibbs energy of reaction for CDAPPA141 (V_DRG_CDAPPA141)
   ∆rG' for R_CDAPPA141 ⇌ ∆rG' forward coupling for R_CDAPPA141  (cytosol)

3293. forward use variable for MCTP1Bpp (V_FU_MCTP1Bpp)
   1000 flux forward coupling for R_MCTP1Bpp → 1000 ∆rG' forward coupling for R_MCTP1Bpp  (cytosol)

3294. transformed Gibbs energy of reaction for MCTP1Bpp (V_DRG_MCTP1Bpp)
   ∆rG' for R_MCTP1Bpp ⇌ ∆rG' forward coupling for R_MCTP1Bpp  (cytosol)

3295. reverse use variable for PERD (V_RU_PERD)
   1000 flux reverse coupling for R_PERD → 1000 ∆rG' reverse coupling for R_PERD + simultaneous use for R_PERD  (cytosol)

3296. transformed Gibbs energy of reaction for PERD (V_DRG_PERD)
   ∆rG' for R_PERD + ∆rG' reverse coupling for R_PERD ⇌ ∆rG' forward coupling for R_PERD  (cytosol)

3297. forward use variable for PERD (V_FU_PERD)
   1000 flux forward coupling for R_PERD → 1000 ∆rG' forward coupling for R_PERD + simultaneous use for R_PERD  (cytosol)

3298. forward use variable for PGSA141 (V_FU_PGSA141)
   1000 flux forward coupling for R_PGSA141 → 1000 ∆rG' forward coupling for R_PGSA141  (cytosol)

3299. transformed Gibbs energy of reaction for PGSA141 (V_DRG_PGSA141)
   ∆rG' for R_PGSA141 ⇌ ∆rG' forward coupling for R_PGSA141  (cytosol)

3300. forward use variable for 5DOAN (V_FU_5DOAN)
   1000 flux forward coupling for R_5DOAN → 1000 ∆rG' forward coupling for R_5DOAN  (cytosol)

3301. transformed Gibbs energy of reaction for 5DOAN (V_DRG_5DOAN)
   ∆rG' for R_5DOAN ⇌ ∆rG' forward coupling for R_5DOAN  (cytosol)

3302. reverse use variable for GLCtex_copy2 (V_RU_GLCtex_copy2)
   1000 flux reverse coupling for R_GLCtex_copy2 → 1000 ∆rG' reverse coupling for R_GLCtex_copy2 + simultaneous use for R_GLCtex_copy2  (cytosol)

3303. transformed Gibbs energy of reaction for GLCtex_copy2 (V_DRG_GLCtex_copy2)
   ∆rG' for R_GLCtex_copy2 + ∆rG' reverse coupling for R_GLCtex_copy2 ⇌ ∆rG' forward coupling for R_GLCtex_copy2  (cytosol)

3304. forward use variable for GLCtex_copy2 (V_FU_GLCtex_copy2)
   1000 flux forward coupling for R_GLCtex_copy2 → 1000 ∆rG' forward coupling for R_GLCtex_copy2 + simultaneous use for R_GLCtex_copy2  (cytosol)

3305. forward use variable for MINOHPtexi (V_FU_MINOHPtexi)
   1000 flux forward coupling for R_MINOHPtexi → 1000 ∆rG' forward coupling for R_MINOHPtexi  (cytosol)

3306. reverse use variable for 12PPDRtpp (V_RU_12PPDRtpp)
   1000 flux reverse coupling for R_12PPDRtpp → 1000 ∆rG' reverse coupling for R_12PPDRtpp + simultaneous use for R_12PPDRtpp  (cytosol)

3307. transformed Gibbs energy of reaction for 12PPDRtpp (V_DRG_12PPDRtpp)
   ∆rG' for R_12PPDRtpp + ∆rG' reverse coupling for R_12PPDRtpp ⇌ ∆rG' forward coupling for R_12PPDRtpp  (cytosol)

3308. forward use variable for 12PPDRtpp (V_FU_12PPDRtpp)
   1000 flux forward coupling for R_12PPDRtpp → 1000 ∆rG' forward coupling for R_12PPDRtpp + simultaneous use for R_12PPDRtpp  (cytosol)

3309. forward use variable for SFGTHi (V_FU_SFGTHi)
   1000 flux forward coupling for R_SFGTHi → 1000 ∆rG' forward coupling for R_SFGTHi  (cytosol)

3310. transformed Gibbs energy of reaction for SFGTHi (V_DRG_SFGTHi)
   ∆rG' for R_SFGTHi ⇌ ∆rG' forward coupling for R_SFGTHi  (cytosol)

3311. forward use variable for PYDAMK (V_FU_PYDAMK)
   1000 flux forward coupling for R_PYDAMK → 1000 ∆rG' forward coupling for R_PYDAMK  (cytosol)

3312. transformed Gibbs energy of reaction for PYDAMK (V_DRG_PYDAMK)
   ∆rG' for R_PYDAMK ⇌ ∆rG' forward coupling for R_PYDAMK  (cytosol)

3313. forward use variable for DHORDfum (V_FU_DHORDfum)
   1000 flux forward coupling for R_DHORDfum → 1000 ∆rG' forward coupling for R_DHORDfum  (cytosol)

3314. transformed Gibbs energy of reaction for DHORDfum (V_DRG_DHORDfum)
   ∆rG' for R_DHORDfum ⇌ ∆rG' forward coupling for R_DHORDfum  (cytosol)

3315. forward use variable for K2L4Aabcpp (V_FU_K2L4Aabcpp)
   1000 flux forward coupling for R_K2L4Aabcpp → 1000 ∆rG' forward coupling for R_K2L4Aabcpp  (cytosol)

3316. transformed Gibbs energy of reaction for K2L4Aabcpp (V_DRG_K2L4Aabcpp)
   ∆rG' for R_K2L4Aabcpp ⇌ ∆rG' forward coupling for R_K2L4Aabcpp  (cytosol)

3317. forward use variable for FACOAE120 (V_FU_FACOAE120)
   1000 flux forward coupling for R_FACOAE120 → 1000 ∆rG' forward coupling for R_FACOAE120  (cytosol)

3318. transformed Gibbs energy of reaction for FACOAE120 (V_DRG_FACOAE120)
   ∆rG' for R_FACOAE120 ⇌ ∆rG' forward coupling for R_FACOAE120  (cytosol)

3319. reverse use variable for AKGtex (V_RU_AKGtex)
   1000 flux reverse coupling for R_AKGtex → 1000 ∆rG' reverse coupling for R_AKGtex + simultaneous use for R_AKGtex  (cytosol)

3320. transformed Gibbs energy of reaction for AKGtex (V_DRG_AKGtex)
   ∆rG' for R_AKGtex + ∆rG' reverse coupling for R_AKGtex ⇌ ∆rG' forward coupling for R_AKGtex  (cytosol)

3321. forward use variable for AKGtex (V_FU_AKGtex)
   1000 flux forward coupling for R_AKGtex → 1000 ∆rG' forward coupling for R_AKGtex + simultaneous use for R_AKGtex  (cytosol)

3322. forward use variable for SO4t2pp (V_FU_SO4t2pp)
   1000 flux forward coupling for R_SO4t2pp → 1000 ∆rG' forward coupling for R_SO4t2pp  (cytosol)

3323. transformed Gibbs energy of reaction for SO4t2pp (V_DRG_SO4t2pp)
   ∆rG' for R_SO4t2pp ⇌ ∆rG' forward coupling for R_SO4t2pp  (cytosol)

3324. forward use variable for DHNAOT4 (V_FU_DHNAOT4)
   1000 flux forward coupling for R_DHNAOT4 → 1000 ∆rG' forward coupling for R_DHNAOT4  (cytosol)

3325. transformed Gibbs energy of reaction for DHNAOT4 (V_DRG_DHNAOT4)
   ∆rG' for R_DHNAOT4 ⇌ ∆rG' forward coupling for R_DHNAOT4  (cytosol)

3326. forward use variable for AMPMS2 (V_FU_AMPMS2)
   1000 flux forward coupling for R_AMPMS2 → 1000 ∆rG' forward coupling for R_AMPMS2  (cytosol)

3327. transformed Gibbs energy of reaction for AMPMS2 (V_DRG_AMPMS2)
   ∆rG' for R_AMPMS2 ⇌ ∆rG' forward coupling for R_AMPMS2  (cytosol)

3328. forward use variable for ALR4x (V_FU_ALR4x)
   1000 flux forward coupling for R_ALR4x → 1000 ∆rG' forward coupling for R_ALR4x  (cytosol)

3329. transformed Gibbs energy of reaction for ALR4x (V_DRG_ALR4x)
   ∆rG' for R_ALR4x ⇌ ∆rG' forward coupling for R_ALR4x  (cytosol)

3330. forward use variable for PGPP120 (V_FU_PGPP120)
   1000 flux forward coupling for R_PGPP120 → 1000 ∆rG' forward coupling for R_PGPP120  (cytosol)

3331. transformed Gibbs energy of reaction for PGPP120 (V_DRG_PGPP120)
   ∆rG' for R_PGPP120 ⇌ ∆rG' forward coupling for R_PGPP120  (cytosol)

3332. forward use variable for DAGK120 (V_FU_DAGK120)
   1000 flux forward coupling for R_DAGK120 → 1000 ∆rG' forward coupling for R_DAGK120  (cytosol)

3333. transformed Gibbs energy of reaction for DAGK120 (V_DRG_DAGK120)
   ∆rG' for R_DAGK120 ⇌ ∆rG' forward coupling for R_DAGK120  (cytosol)

3334. reverse use variable for ALLTNtex (V_RU_ALLTNtex)
   1000 flux reverse coupling for R_ALLTNtex → 1000 ∆rG' reverse coupling for R_ALLTNtex + simultaneous use for R_ALLTNtex  (cytosol)

3335. transformed Gibbs energy of reaction for ALLTNtex (V_DRG_ALLTNtex)
   ∆rG' for R_ALLTNtex + ∆rG' reverse coupling for R_ALLTNtex ⇌ ∆rG' forward coupling for R_ALLTNtex  (cytosol)

3336. forward use variable for ALLTNtex (V_FU_ALLTNtex)
   1000 flux forward coupling for R_ALLTNtex → 1000 ∆rG' forward coupling for R_ALLTNtex + simultaneous use for R_ALLTNtex  (cytosol)

3337. forward use variable for PSSA180 (V_FU_PSSA180)
   1000 flux forward coupling for R_PSSA180 → 1000 ∆rG' forward coupling for R_PSSA180  (cytosol)

3338. transformed Gibbs energy of reaction for PSSA180 (V_DRG_PSSA180)
   ∆rG' for R_PSSA180 ⇌ ∆rG' forward coupling for R_PSSA180  (cytosol)

3339. reverse use variable for ASNtex (V_RU_ASNtex)
   1000 flux reverse coupling for R_ASNtex → 1000 ∆rG' reverse coupling for R_ASNtex + simultaneous use for R_ASNtex  (cytosol)

3340. transformed Gibbs energy of reaction for ASNtex (V_DRG_ASNtex)
   ∆rG' for R_ASNtex + ∆rG' reverse coupling for R_ASNtex ⇌ ∆rG' forward coupling for R_ASNtex  (cytosol)

3341. forward use variable for ASNtex (V_FU_ASNtex)
   1000 flux forward coupling for R_ASNtex → 1000 ∆rG' forward coupling for R_ASNtex + simultaneous use for R_ASNtex  (cytosol)

3342. forward use variable for PSSA161 (V_FU_PSSA161)
   1000 flux forward coupling for R_PSSA161 → 1000 ∆rG' forward coupling for R_PSSA161  (cytosol)

3343. transformed Gibbs energy of reaction for PSSA161 (V_DRG_PSSA161)
   ∆rG' for R_PSSA161 ⇌ ∆rG' forward coupling for R_PSSA161  (cytosol)

3344. forward use variable for PSSA141 (V_FU_PSSA141)
   1000 flux forward coupling for R_PSSA141 → 1000 ∆rG' forward coupling for R_PSSA141  (cytosol)

3345. transformed Gibbs energy of reaction for PSSA141 (V_DRG_PSSA141)
   ∆rG' for R_PSSA141 ⇌ ∆rG' forward coupling for R_PSSA141  (cytosol)

3346. forward use variable for PSD160 (V_FU_PSD160)
   1000 flux forward coupling for R_PSD160 → 1000 ∆rG' forward coupling for R_PSD160  (cytosol)

3347. transformed Gibbs energy of reaction for PSD160 (V_DRG_PSD160)
   ∆rG' for R_PSD160 ⇌ ∆rG' forward coupling for R_PSD160  (cytosol)

3348. forward use variable for PSD161 (V_FU_PSD161)
   1000 flux forward coupling for R_PSD161 → 1000 ∆rG' forward coupling for R_PSD161  (cytosol)

3349. transformed Gibbs energy of reaction for PSD161 (V_DRG_PSD161)
   ∆rG' for R_PSD161 ⇌ ∆rG' forward coupling for R_PSD161  (cytosol)

3350. forward use variable for PSD180 (V_FU_PSD180)
   1000 flux forward coupling for R_PSD180 → 1000 ∆rG' forward coupling for R_PSD180  (cytosol)

3351. transformed Gibbs energy of reaction for PSD180 (V_DRG_PSD180)
   ∆rG' for R_PSD180 ⇌ ∆rG' forward coupling for R_PSD180  (cytosol)

3352. forward use variable for COLIPAabcpp (V_FU_COLIPAabcpp)
   1000 flux forward coupling for R_COLIPAabcpp → 1000 ∆rG' forward coupling for R_COLIPAabcpp  (cytosol)

3353. transformed Gibbs energy of reaction for COLIPAabcpp (V_DRG_COLIPAabcpp)
   ∆rG' for R_COLIPAabcpp ⇌ ∆rG' forward coupling for R_COLIPAabcpp  (cytosol)

3354. forward use variable for LPLIPAL1G141pp (V_FU_LPLIPAL1G141pp)
   1000 flux forward coupling for R_LPLIPAL1G141pp → 1000 ∆rG' forward coupling for R_LPLIPAL1G141pp  (cytosol)

3355. transformed Gibbs energy of reaction for LPLIPAL1G141pp (V_DRG_LPLIPAL1G141pp)
   ∆rG' for R_LPLIPAL1G141pp ⇌ ∆rG' forward coupling for R_LPLIPAL1G141pp  (cytosol)

3356. forward use variable for LPLIPAL1G180pp (V_FU_LPLIPAL1G180pp)
   1000 flux forward coupling for R_LPLIPAL1G180pp → 1000 ∆rG' forward coupling for R_LPLIPAL1G180pp  (cytosol)

3357. transformed Gibbs energy of reaction for LPLIPAL1G180pp (V_DRG_LPLIPAL1G180pp)
   ∆rG' for R_LPLIPAL1G180pp ⇌ ∆rG' forward coupling for R_LPLIPAL1G180pp  (cytosol)

3358. forward use variable for LPLIPAL1G181pp (V_FU_LPLIPAL1G181pp)
   1000 flux forward coupling for R_LPLIPAL1G181pp → 1000 ∆rG' forward coupling for R_LPLIPAL1G181pp  (cytosol)

3359. transformed Gibbs energy of reaction for LPLIPAL1G181pp (V_DRG_LPLIPAL1G181pp)
   ∆rG' for R_LPLIPAL1G181pp ⇌ ∆rG' forward coupling for R_LPLIPAL1G181pp  (cytosol)

3360. reverse use variable for ACONIs (V_RU_ACONIs)
   1000 flux reverse coupling for R_ACONIs → 1000 ∆rG' reverse coupling for R_ACONIs + simultaneous use for R_ACONIs  (cytosol)

3361. transformed Gibbs energy of reaction for ACONIs (V_DRG_ACONIs)
   ∆rG' for R_ACONIs + ∆rG' reverse coupling for R_ACONIs ⇌ ∆rG' forward coupling for R_ACONIs  (cytosol)

3362. forward use variable for ACONIs (V_FU_ACONIs)
   1000 flux forward coupling for R_ACONIs → 1000 ∆rG' forward coupling for R_ACONIs + simultaneous use for R_ACONIs  (cytosol)

3363. reverse use variable for ACONTb (V_RU_ACONTb)
   1000 flux reverse coupling for R_ACONTb → 1000 ∆rG' reverse coupling for R_ACONTb + simultaneous use for R_ACONTb  (cytosol)

3364. transformed Gibbs energy of reaction for ACONTb (V_DRG_ACONTb)
   ∆rG' for R_ACONTb + ∆rG' reverse coupling for R_ACONTb ⇌ ∆rG' forward coupling for R_ACONTb  (cytosol)

3365. forward use variable for ACONTb (V_FU_ACONTb)
   1000 flux forward coupling for R_ACONTb → 1000 ∆rG' forward coupling for R_ACONTb + simultaneous use for R_ACONTb  (cytosol)

3366. forward use variable for F6Pt6_2pp (V_FU_F6Pt6_2pp)
   1000 flux forward coupling for R_F6Pt6_2pp → 1000 ∆rG' forward coupling for R_F6Pt6_2pp  (cytosol)

3367. transformed Gibbs energy of reaction for F6Pt6_2pp (V_DRG_F6Pt6_2pp)
   ∆rG' for R_F6Pt6_2pp ⇌ ∆rG' forward coupling for R_F6Pt6_2pp  (cytosol)

3368. reverse use variable for PPALtpp (V_RU_PPALtpp)
   1000 flux reverse coupling for R_PPALtpp → 1000 ∆rG' reverse coupling for R_PPALtpp + simultaneous use for R_PPALtpp  (cytosol)

3369. transformed Gibbs energy of reaction for PPALtpp (V_DRG_PPALtpp)
   ∆rG' for R_PPALtpp + ∆rG' reverse coupling for R_PPALtpp ⇌ ∆rG' forward coupling for R_PPALtpp  (cytosol)

3370. forward use variable for PPALtpp (V_FU_PPALtpp)
   1000 flux forward coupling for R_PPALtpp → 1000 ∆rG' forward coupling for R_PPALtpp + simultaneous use for R_PPALtpp  (cytosol)

3371. forward use variable for PLIPA2A140pp (V_FU_PLIPA2A140pp)
   1000 flux forward coupling for R_PLIPA2A140pp → 1000 ∆rG' forward coupling for R_PLIPA2A140pp  (cytosol)

3372. transformed Gibbs energy of reaction for PLIPA2A140pp (V_DRG_PLIPA2A140pp)
   ∆rG' for R_PLIPA2A140pp ⇌ ∆rG' forward coupling for R_PLIPA2A140pp  (cytosol)

3373. forward use variable for PLIPA2A141pp (V_FU_PLIPA2A141pp)
   1000 flux forward coupling for R_PLIPA2A141pp → 1000 ∆rG' forward coupling for R_PLIPA2A141pp  (cytosol)

3374. transformed Gibbs energy of reaction for PLIPA2A141pp (V_DRG_PLIPA2A141pp)
   ∆rG' for R_PLIPA2A141pp ⇌ ∆rG' forward coupling for R_PLIPA2A141pp  (cytosol)

3375. forward use variable for PLIPA2A180pp (V_FU_PLIPA2A180pp)
   1000 flux forward coupling for R_PLIPA2A180pp → 1000 ∆rG' forward coupling for R_PLIPA2A180pp  (cytosol)

3376. transformed Gibbs energy of reaction for PLIPA2A180pp (V_DRG_PLIPA2A180pp)
   ∆rG' for R_PLIPA2A180pp ⇌ ∆rG' forward coupling for R_PLIPA2A180pp  (cytosol)

3377. forward use variable for GAM6Pt6_2pp (V_FU_GAM6Pt6_2pp)
   1000 flux forward coupling for R_GAM6Pt6_2pp → 1000 ∆rG' forward coupling for R_GAM6Pt6_2pp  (cytosol)

3378. transformed Gibbs energy of reaction for GAM6Pt6_2pp (V_DRG_GAM6Pt6_2pp)
   ∆rG' for R_GAM6Pt6_2pp ⇌ ∆rG' forward coupling for R_GAM6Pt6_2pp  (cytosol)

3379. forward use variable for PLIPA2E141pp (V_FU_PLIPA2E141pp)
   1000 flux forward coupling for R_PLIPA2E141pp → 1000 ∆rG' forward coupling for R_PLIPA2E141pp  (cytosol)

3380. transformed Gibbs energy of reaction for PLIPA2E141pp (V_DRG_PLIPA2E141pp)
   ∆rG' for R_PLIPA2E141pp ⇌ ∆rG' forward coupling for R_PLIPA2E141pp  (cytosol)

3381. forward use variable for PLIPA2G140pp (V_FU_PLIPA2G140pp)
   1000 flux forward coupling for R_PLIPA2G140pp → 1000 ∆rG' forward coupling for R_PLIPA2G140pp  (cytosol)

3382. transformed Gibbs energy of reaction for PLIPA2G140pp (V_DRG_PLIPA2G140pp)
   ∆rG' for R_PLIPA2G140pp ⇌ ∆rG' forward coupling for R_PLIPA2G140pp  (cytosol)

3383. reverse use variable for PPALtex (V_RU_PPALtex)
   1000 flux reverse coupling for R_PPALtex → 1000 ∆rG' reverse coupling for R_PPALtex + simultaneous use for R_PPALtex  (cytosol)

3384. transformed Gibbs energy of reaction for PPALtex (V_DRG_PPALtex)
   ∆rG' for R_PPALtex + ∆rG' reverse coupling for R_PPALtex ⇌ ∆rG' forward coupling for R_PPALtex  (cytosol)

3385. forward use variable for PPALtex (V_FU_PPALtex)
   1000 flux forward coupling for R_PPALtex → 1000 ∆rG' forward coupling for R_PPALtex + simultaneous use for R_PPALtex  (cytosol)

3386. forward use variable for PLIPA2G160pp (V_FU_PLIPA2G160pp)
   1000 flux forward coupling for R_PLIPA2G160pp → 1000 ∆rG' forward coupling for R_PLIPA2G160pp  (cytosol)

3387. transformed Gibbs energy of reaction for PLIPA2G160pp (V_DRG_PLIPA2G160pp)
   ∆rG' for R_PLIPA2G160pp ⇌ ∆rG' forward coupling for R_PLIPA2G160pp  (cytosol)

3388. forward use variable for PLIPA2G181pp (V_FU_PLIPA2G181pp)
   1000 flux forward coupling for R_PLIPA2G181pp → 1000 ∆rG' forward coupling for R_PLIPA2G181pp  (cytosol)

3389. transformed Gibbs energy of reaction for PLIPA2G181pp (V_DRG_PLIPA2G181pp)
   ∆rG' for R_PLIPA2G181pp ⇌ ∆rG' forward coupling for R_PLIPA2G181pp  (cytosol)

3390. forward use variable for SUCDi (V_FU_SUCDi)
   1000 flux forward coupling for R_SUCDi → 1000 ∆rG' forward coupling for R_SUCDi  (cytosol)

3391. transformed Gibbs energy of reaction for SUCDi (V_DRG_SUCDi)
   ∆rG' for R_SUCDi ⇌ ∆rG' forward coupling for R_SUCDi  (cytosol)

3392. forward use variable for FADRx2 (V_FU_FADRx2)
   1000 flux forward coupling for R_FADRx2 → 1000 ∆rG' forward coupling for R_FADRx2  (cytosol)

3393. transformed Gibbs energy of reaction for FADRx2 (V_DRG_FADRx2)
   ∆rG' for R_FADRx2 ⇌ ∆rG' forward coupling for R_FADRx2  (cytosol)

3394. forward use variable for LPLIPAL1E141pp (V_FU_LPLIPAL1E141pp)
   1000 flux forward coupling for R_LPLIPAL1E141pp → 1000 ∆rG' forward coupling for R_LPLIPAL1E141pp  (cytosol)

3395. transformed Gibbs energy of reaction for LPLIPAL1E141pp (V_DRG_LPLIPAL1E141pp)
   ∆rG' for R_LPLIPAL1E141pp ⇌ ∆rG' forward coupling for R_LPLIPAL1E141pp  (cytosol)

3396. forward use variable for LALDO2x (V_FU_LALDO2x)
   1000 flux forward coupling for R_LALDO2x → 1000 ∆rG' forward coupling for R_LALDO2x  (cytosol)

3397. transformed Gibbs energy of reaction for LALDO2x (V_DRG_LALDO2x)
   ∆rG' for R_LALDO2x ⇌ ∆rG' forward coupling for R_LALDO2x  (cytosol)

3398. reverse use variable for 12PPDRtex (V_RU_12PPDRtex)
   1000 flux reverse coupling for R_12PPDRtex → 1000 ∆rG' reverse coupling for R_12PPDRtex + simultaneous use for R_12PPDRtex  (cytosol)

3399. transformed Gibbs energy of reaction for 12PPDRtex (V_DRG_12PPDRtex)
   ∆rG' for R_12PPDRtex + ∆rG' reverse coupling for R_12PPDRtex ⇌ ∆rG' forward coupling for R_12PPDRtex  (cytosol)

3400. forward use variable for 12PPDRtex (V_FU_12PPDRtex)
   1000 flux forward coupling for R_12PPDRtex → 1000 ∆rG' forward coupling for R_12PPDRtex + simultaneous use for R_12PPDRtex  (cytosol)

3401. forward use variable for LPLIPAL1E160pp (V_FU_LPLIPAL1E160pp)
   1000 flux forward coupling for R_LPLIPAL1E160pp → 1000 ∆rG' forward coupling for R_LPLIPAL1E160pp  (cytosol)

3402. transformed Gibbs energy of reaction for LPLIPAL1E160pp (V_DRG_LPLIPAL1E160pp)
   ∆rG' for R_LPLIPAL1E160pp ⇌ ∆rG' forward coupling for R_LPLIPAL1E160pp  (cytosol)

3403. forward use variable for ASNS1 (V_FU_ASNS1)
   1000 flux forward coupling for R_ASNS1 → 1000 ∆rG' forward coupling for R_ASNS1  (cytosol)

3404. transformed Gibbs energy of reaction for ASNS1 (V_DRG_ASNS1)
   ∆rG' for R_ASNS1 ⇌ ∆rG' forward coupling for R_ASNS1  (cytosol)

3405. forward use variable for LPLIPAL1G160pp (V_FU_LPLIPAL1G160pp)
   1000 flux forward coupling for R_LPLIPAL1G160pp → 1000 ∆rG' forward coupling for R_LPLIPAL1G160pp  (cytosol)

3406. transformed Gibbs energy of reaction for LPLIPAL1G160pp (V_DRG_LPLIPAL1G160pp)
   ∆rG' for R_LPLIPAL1G160pp ⇌ ∆rG' forward coupling for R_LPLIPAL1G160pp  (cytosol)

3407. forward use variable for LPLIPAL1G161pp (V_FU_LPLIPAL1G161pp)
   1000 flux forward coupling for R_LPLIPAL1G161pp → 1000 ∆rG' forward coupling for R_LPLIPAL1G161pp  (cytosol)

3408. transformed Gibbs energy of reaction for LPLIPAL1G161pp (V_DRG_LPLIPAL1G161pp)
   ∆rG' for R_LPLIPAL1G161pp ⇌ ∆rG' forward coupling for R_LPLIPAL1G161pp  (cytosol)

3409. forward use variable for GTHRDHpp (V_FU_GTHRDHpp)
   1000 flux forward coupling for R_GTHRDHpp → 1000 ∆rG' forward coupling for R_GTHRDHpp  (cytosol)

3410. transformed Gibbs energy of reaction for GTHRDHpp (V_DRG_GTHRDHpp)
   ∆rG' for R_GTHRDHpp ⇌ ∆rG' forward coupling for R_GTHRDHpp  (cytosol)

3411. reverse use variable for PROGLYtex (V_RU_PROGLYtex)
   1000 flux reverse coupling for R_PROGLYtex → 1000 ∆rG' reverse coupling for R_PROGLYtex + simultaneous use for R_PROGLYtex  (cytosol)

3412. transformed Gibbs energy of reaction for PROGLYtex (V_DRG_PROGLYtex)
   ∆rG' for R_PROGLYtex + ∆rG' reverse coupling for R_PROGLYtex ⇌ ∆rG' forward coupling for R_PROGLYtex  (cytosol)

3413. forward use variable for PROGLYtex (V_FU_PROGLYtex)
   1000 flux forward coupling for R_PROGLYtex → 1000 ∆rG' forward coupling for R_PROGLYtex + simultaneous use for R_PROGLYtex  (cytosol)

3414. forward use variable for MDDCP2pp (V_FU_MDDCP2pp)
   1000 flux forward coupling for R_MDDCP2pp → 1000 ∆rG' forward coupling for R_MDDCP2pp  (cytosol)

3415. transformed Gibbs energy of reaction for MDDCP2pp (V_DRG_MDDCP2pp)
   ∆rG' for R_MDDCP2pp ⇌ ∆rG' forward coupling for R_MDDCP2pp  (cytosol)

3416. forward use variable for LPLIPAL1G120pp (V_FU_LPLIPAL1G120pp)
   1000 flux forward coupling for R_LPLIPAL1G120pp → 1000 ∆rG' forward coupling for R_LPLIPAL1G120pp  (cytosol)

3417. transformed Gibbs energy of reaction for LPLIPAL1G120pp (V_DRG_LPLIPAL1G120pp)
   ∆rG' for R_LPLIPAL1G120pp ⇌ ∆rG' forward coupling for R_LPLIPAL1G120pp  (cytosol)

3418. forward use variable for PLIPA2E140pp (V_FU_PLIPA2E140pp)
   1000 flux forward coupling for R_PLIPA2E140pp → 1000 ∆rG' forward coupling for R_PLIPA2E140pp  (cytosol)

3419. transformed Gibbs energy of reaction for PLIPA2E140pp (V_DRG_PLIPA2E140pp)
   ∆rG' for R_PLIPA2E140pp ⇌ ∆rG' forward coupling for R_PLIPA2E140pp  (cytosol)

3420. forward use variable for PLIPA2E160pp (V_FU_PLIPA2E160pp)
   1000 flux forward coupling for R_PLIPA2E160pp → 1000 ∆rG' forward coupling for R_PLIPA2E160pp  (cytosol)

3421. transformed Gibbs energy of reaction for PLIPA2E160pp (V_DRG_PLIPA2E160pp)
   ∆rG' for R_PLIPA2E160pp ⇌ ∆rG' forward coupling for R_PLIPA2E160pp  (cytosol)

3422. forward use variable for PLIPA2A161pp (V_FU_PLIPA2A161pp)
   1000 flux forward coupling for R_PLIPA2A161pp → 1000 ∆rG' forward coupling for R_PLIPA2A161pp  (cytosol)

3423. transformed Gibbs energy of reaction for PLIPA2A161pp (V_DRG_PLIPA2A161pp)
   ∆rG' for R_PLIPA2A161pp ⇌ ∆rG' forward coupling for R_PLIPA2A161pp  (cytosol)

3424. forward use variable for PLIPA2A181pp (V_FU_PLIPA2A181pp)
   1000 flux forward coupling for R_PLIPA2A181pp → 1000 ∆rG' forward coupling for R_PLIPA2A181pp  (cytosol)

3425. transformed Gibbs energy of reaction for PLIPA2A181pp (V_DRG_PLIPA2A181pp)
   ∆rG' for R_PLIPA2A181pp ⇌ ∆rG' forward coupling for R_PLIPA2A181pp  (cytosol)